Organism: Rattus norvegicus
Category: Metabolic
Propagated by homology from PW019518

Summary
A triglyceride (TG, triacylglycerol, TAG, or triacylglyceride) is an ester derived from glycerol and three fatty acids. Triglycerides are the main constituents of body fat in humans and other animals, as well as vegetable fat. They are also present in the blood to enable the bidirectional transference of adipose fat and blood glucose from the liver, and are a major component of human skin oils (Wikipedia). De novo biosynthesis of triglycerides is also known as the phosphatidic acid pathway, and it is mainly associated with the liver and adipose tissue. All membrane-localized enzymes are coloured dark green in the image. First, dihydroxyacetone phosphate (or glycerone phosphate) from glycolysis is used by the cytosolic enzyme glycerol-3-phosphate dehydrogenase [NAD(+)] to synthesize sn-glycerol 3-phosphate. Second, the mitochondrial outer membrane enzyme glycerol-3-phosphate acyltransferase esterifies an acyl-group to the sn-1 position of sn-glycerol 3-phosphate to form 1-acyl-sn-glycerol 3-phosphate (lysophosphatidic acid or LPA). The next three steps are localized to the endoplasmic reticulum membrane. The enzyme 1-acyl-sn-glycerol-3-phosphate acyltransferase converts LPA into phosphatidic acid (1,2-diacyl-sn-glycerol 3-phosphate) by esterifying an acyl-group to the sn-2 position of the glycerol backbone. Next, magnesium-dependent phosphatidate phosphatase catalyzes the conversion of phosphatidic acid into diacylglycerol. Last, the enzyme diacylglycerol O-acyltransferase synthesizes triacylglycerol from diacylglycerol and a fatty acyl-CoA.

Reactions and transport
1. NADH + Dihydroxyacetone phosphate + Hydrogen Ion => NAD + Glycerol 3-phosphate; catalyst: Glycerol-3-phosphate dehydrogenase [NAD(+)], cytoplasmic (Gpd1l)
2. Stearoyl-CoA + Glycerol 3-phosphate => Coenzyme A + LPA(18:0/0:0); catalyst: Glycerol-3-phosphate acyltransferase 2, mitochondrial (Gpat2)
3. Transport: LPA(18:0/0:0) [Mitochondrial Outer Membrane] => LPA(18:0/0:0) [Endoplasmic Reticulum Membrane]
4. LPA(18:0/0:0) + Arachidonyl-CoA => Coenzyme A + PA(18:0/20:4(5Z,8Z,11Z,14Z)); catalyst: 1-acylglycerol-3-phosphate O-acyltransferase 1
5. Water + PA(18:0/20:4(5Z,8Z,11Z,14Z)) => DG(18:0/20:4(5Z,8Z,11Z,14Z)/0:0) + Phosphate; catalyst: Lipin 2
6. DG(18:0/20:4(5Z,8Z,11Z,14Z)/0:0) + Eicosatetraenoyl-CoA => Coenzyme A + TG(18:0/20:4(5Z,8Z,11Z,14Z)/20:4(8Z,11Z,14Z,17Z)); catalyst: Diacylglycerol O-acyltransferase (Dgat1)

Linked pathways
Glycolysis via Dihydroxyacetone phosphate

Proteins
Glycerol-3-phosphate dehydrogenase [NAD(+)] (Gpd1l, D3ZAP9); Glycerol-3-phosphate acyltransferase 2, mitochondrial (Gpat2, D3ZI76); 1-acylglycerol-3-phosphate O-acyltransferase 1; Lipin 2; Diacylglycerol O-acyltransferase 1 (Dgat1, Q9ERM3)

Metabolites
Arachidonyl-CoA; Coenzyme A; DG(18:0/20:4(5Z,8Z,11Z,14Z)/0:0); Dihydroxyacetone phosphate; Eicosatetraenoyl-CoA; Glycerol 3-phosphate; Hydrogen Ion; LPA(18:0/0:0); NAD; NADH; PA(18:0/20:4(5Z,8Z,11Z,14Z)); Phosphate; Stearoyl-CoA; TG(18:0/20:4(5Z,8Z,11Z,14Z)/20:4(8Z,11Z,14Z,17Z)); Water

Pathway: De Novo Triacylglycerol Biosynthesis TG(18:0/20:4(5Z,8Z,11Z,14Z)/20:4(8Z,11Z,14Z,17Z)) (SMP0090041, PW091061)